AGORA2 Streptococcus agalactiae BSU165: Inositol phosphate metabolism
Organism: Streptococcus agalactiae BSU165
6 reactions and 5 genes.

1. ATP:1D-Myo-Inositol-1, 3, 4, 6-Tetrakisphosphate 5-Phosphotransferase (HMR_6568), EC 2.7.1.140
   ATP + myo-inositol 1,3,4,6-tetrakisphosphate(8-) → ADP + H+ + myo-inositol 1,3,4,5,6-pentakisphosphate(10-)  (cytosol)
   Genes: SAG0106_RS118880 or WP_000604238.1

2. myo-Inositol-hexakisphosphate 6-phosphohydrolase (MINOHPPH)
   H2O + myo-inositol hexakisphosphate(12-) ⇌ myo-inositol 1,3,4,5,6-pentakisphosphate(10-) + phosphate  (cytosol)
   Genes: SAG0106_RS114310

3. Myo-Inositol 1-Phosphatase (MI1PP), EC 3.1.3.25
   H2O + 1D-myo-inositol 1-phosphate(2-) → myo-inositol + phosphate  (cytosol)
   Genes: SAG0106_RS113190

4. Myo-Inositol 3-Phosphatase (MI3PP), EC 3.1.3.25
   H2O + 1D-myo-inositol 3-phosphate(2-) → myo-inositol + phosphate  (cytosol)
   Genes: SAG0106_RS113190

5. Myo-Inositol 4-Phosphatase (MI4PP), EC 3.1.3.25
   H2O + 1D-myo-inositol 4-phosphate(2-) → myo-inositol + phosphate  (cytosol)
   Genes: SAG0106_RS113190

6. ATP:1-phosphatidyl-1D-myo-inositol-4-phosphate 5-phosphotransferase (PMIPPT)
   ATP + 1-phosphatidyl-1D-myo-inositol 4-phosphate(3-) ⇌ ADP + H+ + phosphatidylinositol 4,5-bisphosphate  (cytosol)
   Genes: QOR44_RS03075

Genes: SAG0106_RS118880, WP_000604238.1, SAG0106_RS113190, SAG0106_RS114310, QOR44_RS03075